Phosphatidylethanolamine Biosynthesis PE(20:0/15:0) (SMP0015405, PW016277)

Organism: Homo sapiens
Category: Metabolic

Reactions
1. PC(20:0/15:0) + L-Serine => Choline + PS(20:0/15:0); catalyst: Phosphatidylserine synthase 1 (PTDSS1); EC 2.7.8.-
2. PS(20:0/15:0) => PE(20:0/15:0) + Carbon dioxide; catalyst: Phosphatidylserine decarboxylase proenzyme (PISD)
3. Ethanolamine + Adenosine triphosphate => Adenosine diphosphate + Hydrogen Ion + O-Phosphoethanolamine; catalyst: Choline kinase alpha (CHKA); EC 2.7.1.82
4. Cytidine triphosphate + O-Phosphoethanolamine => CDP-Ethanolamine + Pyrophosphate; catalyst: Ethanolamine-phosphate cytidylyltransferase (PCYT2); EC 2.7.7.14
5. CDP-Ethanolamine + DG(20:0/15:0/0:0) => Cytidine monophosphate + PE(20:0/15:0); catalyst: Choline/ethanolaminephosphotransferase 1 (CEPT1)

Linked pathways
Phosphatidylcholine Biosynthesis via PC(20:0/15:0)

Proteins
Phosphatidylserine synthase 1 (PTDSS1, P48651); Phosphatidylserine decarboxylase proenzyme (PISD, Q9UG56); Ethanolamine-phosphate cytidylyltransferase (PCYT2, Q99447); Choline/ethanolaminephosphotransferase 1 (CEPT1, Q9Y6K0); Choline kinase alpha (CHKA, P35790)

Metabolites
Adenosine diphosphate; Adenosine triphosphate; CDP-Ethanolamine; Carbon dioxide; Choline; Cytidine monophosphate; Cytidine triphosphate; DG(20:0/15:0/0:0); Ethanolamine; Hydrogen Ion; L-Serine; O-Phosphoethanolamine; PC(20:0/15:0); PE(20:0/15:0); PS(20:0/15:0); Pyrophosphate

Description
Phosphatidylethanolamines (PE) are a class of phospholipids that incorporate a phosphoric acid headgroup into a diacylglycerol backbone. They are the second most abundant phospholipid in eukaryotic cell membranes, and contrary to phosphatidylcholine, it is concentrated with phosphatidylserine in the cell membrane's inner leaflet. In Homo sapiens, there exist two phosphatidylethanolamine biosynthesis pathways. In the visualization, all enzymes that are dark green in colour are membrane-localized. The first pathway synthesizes phosphatidylethanolamine from ethanolamine via the Kennedy pathway. First, the cytosol-localized enzyme choline/ethanolamine kinase catalyzes the conversion of choline into phosphocholine. Second, choline-phosphate cytidylyltransferase, localized to the endoplasmic reticulum membrane, catalyzes the conversion of phosphocholine to CDP-choline. Last, choline/ethanolaminephosphotransferase catalyzes phosphatidylcholine biosynthesis from CDP-choline. It requires either magnesium or manganese ions as cofactors. Phosphatidylethanolamine is also synthesized from phosphatidylserine at the mitochondrial inner membrane by phosphatidylserine decarboxylase. Phosphatidylserine, itself, is synthesized using a base-exchange reaction with phosphatidylcholine. This reaction is catalyzed by phosphatidylserine synthase which is located in the endoplasmic reticulum membrane.

References
PMID 22791820, PMID 10893425, PMID 19915674, PMID 1618328, PMID 16554811, PMID 15489334, PMID 9083101, PMID 14702039